Path2Models BMID000000140920: Biosynthesis of type II polyketide products
Organism: Rahnella aquatilis (strain ATCC 33071 / DSM 4594 / JCM 1683 / NBRC 105701 / NCIMB 13365 / CIP 78.65)
1 reaction and 2 genes.
The model assigns no subsystems; reactions are grouped by the KEGG pathway of their KEGG reaction, so a group may be only a fragment of its pathway. Arrows are two-way because the pipeline did not curate directions.

reaction | equation | compartment | EC | gene rule | PMID
FMNH2:NAD+ oxidoreductase | 2 H(+) + NADH(2-) + flavin mononucleotide ⇌ FMNH2 + NAD(+) | intracellular | 1.5.1.-, 1.5.1.29, 1.5.1.39, 1.5.1.41, 1.5.1.42 | Rahaq2_4269 or Rahaq2_1595 | -